ecModel (SysBioChalmers/EnzymeConstrained_humanModels): Transport reactions (part 26 of 37)
Organism: Homo sapiens
8155 reactions and 606 genes.

reaction | equation | compartment | EC | gene rule | PMID
HMR_9647: HMR 9647 | V3(NeuAc)2-Gb5Cer [cytosol] -> V3(NeuAc)2-Gb5Cer [extracellular] | several | - | - | -
HMR_9647_REV: (reversible) | V3(NeuAc)2-Gb5Cer [extracellular] -> V3(NeuAc)2-Gb5Cer [cytosol] | several | - | - | -
HMR_9648: HMR 9648 | n5m2masn [cytosol] -> n5m2masn [extracellular] | several | - | - | -
HMR_9648_REV: (reversible) | n5m2masn [extracellular] -> n5m2masn [cytosol] | several | - | - | -
HMR_9667_REV: (reversible) | n5m2masn [cytosol] -> n5m2masn [Golgi apparatus] | several | - | - | -
HMR_9667: HMR 9667 | n5m2masn [Golgi apparatus] -> n5m2masn [cytosol] | several | - | - | -
HMR_9651 | G00086 [cytosol] -> G00086 [extracellular] | several | - | - | -
HMR_9651_REV: (reversible) | G00086 [extracellular] -> G00086 [cytosol] | several | - | - | -
HMR_9653 | dgpi_prot heparan sulfate [cytosol] -> dgpi_prot heparan sulfate [extracellular] | several | - | - | -
HMR_9653_REV: (reversible) | dgpi_prot heparan sulfate [extracellular] -> dgpi_prot heparan sulfate [cytosol] | several | - | - | -
HMR_9633_REV: (reversible) | dgpi_prot heparan sulfate [cytosol] -> dgpi_prot heparan sulfate [endoplasmic reticulum] | several | - | - | -
HMR_9633 | dgpi_prot heparan sulfate [endoplasmic reticulum] -> dgpi_prot heparan sulfate [cytosol] | several | - | - | -
HMR_9654 | dem2emgacpail_prot heparan sulfate [cytosol] -> dem2emgacpail_prot heparan sulfate [extracellular] | several | - | - | -
HMR_9654_REV: (reversible) | dem2emgacpail_prot heparan sulfate [extracellular] -> dem2emgacpail_prot heparan sulfate [cytosol] | several | - | - | -
HMR_9632_REV: (reversible) | dem2emgacpail_prot heparan sulfate [cytosol] -> dem2emgacpail_prot heparan sulfate [endoplasmic reticulum] | several | - | - | -
HMR_9632 | dem2emgacpail_prot heparan sulfate [endoplasmic reticulum] -> dem2emgacpail_prot heparan sulfate [cytosol] | several | - | - | -
HMR_9655 | glcnac-alpha-1,4-core 2 [cytosol] -> glcnac-alpha-1,4-core 2 [extracellular] | several | - | - | -
HMR_9655_REV: (reversible) | glcnac-alpha-1,4-core 2 [extracellular] -> glcnac-alpha-1,4-core 2 [cytosol] | several | - | - | -
HMR_9668_REV: (reversible) | glcnac-alpha-1,4-core 2 [cytosol] -> glcnac-alpha-1,4-core 2 [Golgi apparatus] | several | - | - | -
HMR_9668 | glcnac-alpha-1,4-core 2 [Golgi apparatus] -> glcnac-alpha-1,4-core 2 [cytosol] | several | - | - | -
HMR_9656: HMR 9656 | 4-hydroxyretinoic acid [cytosol] -> 4-hydroxyretinoic acid [extracellular] | several | - | - | -
HMR_9656_REV: (reversible) | 4-hydroxyretinoic acid [extracellular] -> 4-hydroxyretinoic acid [cytosol] | several | - | - | -
HRETNtn: 4-Hydroxyretinoic Acid Transport, Nuclear | 4-hydroxyretinoic acid [cytosol] -> 4-hydroxyretinoic acid [nucleus] | several | - | - | -
HRETNtn_REV: 4-Hydroxyretinoic Acid Transport, Nuclear (reversible) | 4-hydroxyretinoic acid [nucleus] -> 4-hydroxyretinoic acid [cytosol] | several | - | - | -
HMR_9657: HMR 9657 | 3-deoxy-D-glycero-D-galacto-2-nonulosonic acid [cytosol] -> 3-deoxy-D-glycero-D-galacto-2-nonulosonic acid [extracellular] | several | - | - | -
HMR_9657_REV: (reversible) | 3-deoxy-D-glycero-D-galacto-2-nonulosonic acid [extracellular] -> 3-deoxy-D-glycero-D-galacto-2-nonulosonic acid [cytosol] | several | - | - | -
HMR_9658: HMR 9658 | m3gacpail_prot heparan sulfate [cytosol] -> m3gacpail_prot heparan sulfate [extracellular] | several | - | - | -
HMR_9658_REV: (reversible) | m3gacpail_prot heparan sulfate [extracellular] -> m3gacpail_prot heparan sulfate [cytosol] | several | - | - | -
HMR_9630_REV: (reversible) | m3gacpail_prot heparan sulfate [cytosol] -> m3gacpail_prot heparan sulfate [endoplasmic reticulum] | several | - | - | -
HMR_9630: HMR 9630 | m3gacpail_prot heparan sulfate [endoplasmic reticulum] -> m3gacpail_prot heparan sulfate [cytosol] | several | - | - | -
HMR_9659 | eumelanin [cytosol] -> eumelanin [extracellular] | several | - | - | -
HMR_9659_REV: (reversible) | eumelanin [extracellular] -> eumelanin [cytosol] | several | - | - | -
HMR_9660: HMR 9660 | core 5 [cytosol] -> core 5 [extracellular] | several | - | - | -
HMR_9660_REV: (reversible) | core 5 [extracellular] -> core 5 [cytosol] | several | - | - | -
HMR_9669_REV: (reversible) | core 5 [cytosol] -> core 5 [Golgi apparatus] | several | - | - | -
HMR_9669: HMR 9669 | core 5 [Golgi apparatus] -> core 5 [cytosol] | several | - | - | -
CORE5t: Core5 (Mucin O-Glycan) Export | core 5 [Golgi apparatus] -> core 5 [extracellular] | several | - | - | -
HMR_9661: HMR 9661 | core 7 [cytosol] -> core 7 [extracellular] | several | - | - | -
HMR_9661_REV: (reversible) | core 7 [extracellular] -> core 7 [cytosol] | several | - | - | -
HMR_9670_REV: (reversible) | core 7 [cytosol] -> core 7 [Golgi apparatus] | several | - | - | -
HMR_9670: HMR 9670 | core 7 [Golgi apparatus] -> core 7 [cytosol] | several | - | - | -
CORE7t: Core7 (Mucin O-Glycan) Export | core 7 [Golgi apparatus] -> core 7 [extracellular] | several | - | - | -
HMR_9662: HMR 9662 | core 8 [cytosol] -> core 8 [extracellular] | several | - | - | -
HMR_9662_REV: (reversible) | core 8 [extracellular] -> core 8 [cytosol] | several | - | - | -
HMR_9671_REV: (reversible) | core 8 [cytosol] -> core 8 [Golgi apparatus] | several | - | - | -
HMR_9671: HMR 9671 | core 8 [Golgi apparatus] -> core 8 [cytosol] | several | - | - | -
CORE8t: Core8 (Mucin O-Glycan) Export | core 8 [Golgi apparatus] -> core 8 [extracellular] | several | - | - | -
HMR_9663: HMR 9663 | mem2emgacpail_prot heparan sulfate [cytosol] -> mem2emgacpail_prot heparan sulfate [extracellular] | several | - | - | -
HMR_9663_REV: (reversible) | mem2emgacpail_prot heparan sulfate [extracellular] -> mem2emgacpail_prot heparan sulfate [cytosol] | several | - | - | -
HMR_9631_REV: (reversible) | mem2emgacpail_prot heparan sulfate [cytosol] -> mem2emgacpail_prot heparan sulfate [endoplasmic reticulum] | several | - | - | -
HMR_9631: HMR 9631 | mem2emgacpail_prot heparan sulfate [endoplasmic reticulum] -> mem2emgacpail_prot heparan sulfate [cytosol] | several | - | - | -
HMR_9720: HMR 9720 | dolichol [cytosol] -> dolichol [extracellular] | several | - | - | -
HMR_9728 | glycogen [cytosol] -> glycogen [extracellular] | several | - | - | -
HMR_9728_REV: (reversible) | glycogen [extracellular] -> glycogen [cytosol] | several | - | - | -
HMR_9731 | glycophosphatidylinositol-(GPI)-anchored-protein-precursor [cytosol] -> glycophosphatidylinositol-(GPI)-anchored-protein-precursor [extracellular] | several | - | - | -
HMR_9731_REV: (reversible) | glycophosphatidylinositol-(GPI)-anchored-protein-precursor [extracellular] -> glycophosphatidylinositol-(GPI)-anchored-protein-precursor [cytosol] | several | - | - | -
HMR_9732_REV: (reversible) | glycophosphatidylinositol-(GPI)-anchored-protein-precursor [cytosol] -> glycophosphatidylinositol-(GPI)-anchored-protein-precursor [endoplasmic reticulum] | several | - | - | -
HMR_9732 | glycophosphatidylinositol-(GPI)-anchored-protein-precursor [endoplasmic reticulum] -> glycophosphatidylinositol-(GPI)-anchored-protein-precursor [cytosol] | several | - | - | -
HMR_4312 | D-glucitol [cytosol] -> D-glucitol [extracellular] | several | - | ARCN1 or COPE or COPA or COPB1 or COPG2 or COPG1 or COPB2 | -
HMR_4312_REV: (reversible) | D-glucitol [extracellular] -> D-glucitol [cytosol] | several | - | ARCN1 or COPE or COPA or COPB1 or COPG2 or COPG1 or COPB2 | -
HMR_4314 | D-glucitol [cytosol] -> D-glucitol [lysosome] | several | - | ARCN1 or COPE or COPA or COPB1 or COPG2 or COPG1 or COPB2 | -
HMR_4314_REV: (reversible) | D-glucitol [lysosome] -> D-glucitol [cytosol] | several | - | ARCN1 or COPE or COPA or COPB1 or COPG2 or COPG1 or COPB2 | -
HMR_4313 | D-glucitol [cytosol] -> D-glucitol [Golgi apparatus] | several | - | ARCN1 or COPE or COPA or COPB1 or COPG2 or COPG1 or COPB2 | -
HMR_4313_REV: (reversible) | D-glucitol [Golgi apparatus] -> D-glucitol [cytosol] | several | - | ARCN1 or COPE or COPA or COPB1 or COPG2 or COPG1 or COPB2 | -
HMR_0166: HMR 0166 | pentanoyl-CoA [cytosol] -> pentanoyl-CoA [mitochondria] | several | - | - | -
HMR_0166_REV: (reversible) | pentanoyl-CoA [mitochondria] -> pentanoyl-CoA [cytosol] | several | - | - | -
HMR_0172: HMR 0172 | heptanoyl-CoA [cytosol] -> heptanoyl-CoA [mitochondria] | several | - | - | -
HMR_0172_REV: (reversible) | heptanoyl-CoA [mitochondria] -> heptanoyl-CoA [cytosol] | several | - | - | -
HMR_0175 | octanoyl-CoA [cytosol] -> octanoyl-CoA [mitochondria] | several | - | - | -
HMR_0175_REV: (reversible) | octanoyl-CoA [mitochondria] -> octanoyl-CoA [cytosol] | several | - | - | -
OCCOAtx: Fatty Acid Intracellular Transport | octanoyl-CoA [cytosol] -> octanoyl-CoA [peroxisome] | several | - | - | -
OCCOAtx_REV: Fatty Acid Intracellular Transport (reversible) | octanoyl-CoA [peroxisome] -> octanoyl-CoA [cytosol] | several | - | - | -
HMR_0178: HMR 0178 | nonanoyl-CoA [cytosol] -> nonanoyl-CoA [mitochondria] | several | - | - | -
HMR_0178_REV: (reversible) | nonanoyl-CoA [mitochondria] -> nonanoyl-CoA [cytosol] | several | - | - | -
HMR_0182: HMR 0182 | decanoyl-CoA [cytosol] -> decanoyl-CoA [mitochondria] | several | - | - | -
HMR_0182_REV: (reversible) | decanoyl-CoA [mitochondria] -> decanoyl-CoA [cytosol] | several | - | - | -
HMR_0185: HMR 0185 | undecanoyl-CoA [cytosol] -> undecanoyl-CoA [mitochondria] | several | - | - | -
HMR_0185_REV: (reversible) | undecanoyl-CoA [mitochondria] -> undecanoyl-CoA [cytosol] | several | - | - | -
HMR_0578 | acyl-CoA pool [cytosol] -> acyl-CoA pool [mitochondria] | several | - | - | -
HMR_0587: HMR 0587 | CL pool [cytosol] -> CL pool [mitochondria] | several | - | - | -
HMR_0587_REV: (reversible) | CL pool [mitochondria] -> CL pool [cytosol] | several | - | - | -
HMR_0962: HMR 0962 | 5(S)-HPETE [cytosol] -> 5(S)-HPETE [mitochondria] | several | - | - | -
HMR_0962_REV: (reversible) | 5(S)-HPETE [mitochondria] -> 5(S)-HPETE [cytosol] | several | - | - | -
HPETFABP1tc: Transport of 5-HPETE into the Enterocytes | 2 5(S)-HPETE [cytosol] -> 2 5(S)-HPETE [endoplasmic reticulum] | several | - | FABP1 | -
HPETFABP1tc_REV: Transport of 5-HPETE into the Enterocytes (reversible) | 2 5(S)-HPETE [endoplasmic reticulum] -> 2 5(S)-HPETE [cytosol] | several | - | FABP1 | -
5HPETATP: Transport of 5(S)-HPETE, Active Transport | 5(S)-HPETE [cytosol] + ATP [cytosol] + H2O [cytosol] -> ADP [cytosol] + H+ [cytosol] + Pi [cytosol] + 5(S)-HPETE [extracellular] | several | 3.1.1.4 | - | -
5HPETtd_REV: Transport of 5(S)-HPETE, Diffusion (reversible) | 5(S)-HPETE [extracellular] -> 5(S)-HPETE [cytosol] | several | 3.1.1.4 | - | -
5HPETtd: Transport of 5(S)-HPETE, Diffusion | 5(S)-HPETE [cytosol] -> 5(S)-HPETE [extracellular] | several | 3.1.1.4 | - | -
HMR_1145 | 5-oxo-6-trans-LTB4 [cytosol] -> 5-oxo-6-trans-LTB4 [mitochondria] | several | - | - | -
HMR_1145_REV: (reversible) | 5-oxo-6-trans-LTB4 [mitochondria] -> 5-oxo-6-trans-LTB4 [cytosol] | several | - | - | -
HMR_1144 | 5-oxo-6-trans-LTB4 [cytosol] -> 5-oxo-6-trans-LTB4 [peroxisome] | several | - | - | -
HMR_1144_REV: (reversible) | 5-oxo-6-trans-LTB4 [peroxisome] -> 5-oxo-6-trans-LTB4 [cytosol] | several | - | - | -
HMR_1143 | 5-oxo-6-trans-LTB4 [cytosol] -> 5-oxo-6-trans-LTB4 [endoplasmic reticulum] | several | - | - | -
HMR_1143_REV: (reversible) | 5-oxo-6-trans-LTB4 [endoplasmic reticulum] -> 5-oxo-6-trans-LTB4 [cytosol] | several | - | - | -
HMR_1173 | 3-oxo-10(R)-hydroxy-octadeca-(6E,8E,12Z)-trienoate [cytosol] -> 3-oxo-10(R)-hydroxy-octadeca-(6E,8E,12Z)-trienoate [mitochondria] | several | - | - | -
HMR_1173_REV: (reversible) | 3-oxo-10(R)-hydroxy-octadeca-(6E,8E,12Z)-trienoate [mitochondria] -> 3-oxo-10(R)-hydroxy-octadeca-(6E,8E,12Z)-trienoate [cytosol] | several | - | - | -
HMR_1172 | 3-oxo-10(R)-hydroxy-octadeca-(6E,8E,12Z)-trienoate [cytosol] -> 3-oxo-10(R)-hydroxy-octadeca-(6E,8E,12Z)-trienoate [peroxisome] | several | - | - | -
HMR_1172_REV: (reversible) | 3-oxo-10(R)-hydroxy-octadeca-(6E,8E,12Z)-trienoate [peroxisome] -> 3-oxo-10(R)-hydroxy-octadeca-(6E,8E,12Z)-trienoate [cytosol] | several | - | - | -
HMR_1187 | 5-oxo-(6E)-12-epi-LTB4 [cytosol] -> 5-oxo-(6E)-12-epi-LTB4 [mitochondria] | several | - | - | -
HMR_1187_REV: (reversible) | 5-oxo-(6E)-12-epi-LTB4 [mitochondria] -> 5-oxo-(6E)-12-epi-LTB4 [cytosol] | several | - | - | -
HMR_1188 | 5-oxo-(6E)-12-epi-LTB4 [cytosol] -> 5-oxo-(6E)-12-epi-LTB4 [peroxisome] | several | - | - | -
HMR_1188_REV: (reversible) | 5-oxo-(6E)-12-epi-LTB4 [peroxisome] -> 5-oxo-(6E)-12-epi-LTB4 [cytosol] | several | - | - | -
HMR_1189 | 5-oxo-(6E)-12-epi-LTB4 [cytosol] -> 5-oxo-(6E)-12-epi-LTB4 [endoplasmic reticulum] | several | - | - | -
HMR_1189_REV: (reversible) | 5-oxo-(6E)-12-epi-LTB4 [endoplasmic reticulum] -> 5-oxo-(6E)-12-epi-LTB4 [cytosol] | several | - | - | -
HMR_1215 | 3-oxo-10(S)-hydroxy-octadeca-(6E,8E,12Z)-trienoate [cytosol] -> 3-oxo-10(S)-hydroxy-octadeca-(6E,8E,12Z)-trienoate [mitochondria] | several | - | - | -
HMR_1215_REV: (reversible) | 3-oxo-10(S)-hydroxy-octadeca-(6E,8E,12Z)-trienoate [mitochondria] -> 3-oxo-10(S)-hydroxy-octadeca-(6E,8E,12Z)-trienoate [cytosol] | several | - | - | -
HMR_1214 | 3-oxo-10(S)-hydroxy-octadeca-(6E,8E,12Z)-trienoate [cytosol] -> 3-oxo-10(S)-hydroxy-octadeca-(6E,8E,12Z)-trienoate [peroxisome] | several | - | - | -
HMR_1214_REV: (reversible) | 3-oxo-10(S)-hydroxy-octadeca-(6E,8E,12Z)-trienoate [peroxisome] -> 3-oxo-10(S)-hydroxy-octadeca-(6E,8E,12Z)-trienoate [cytosol] | several | - | - | -
HMR_1243: HMR 1243 | 20-COOH-10,11-dihydro-LTB4 [cytosol] -> 20-COOH-10,11-dihydro-LTB4 [mitochondria] | several | - | - | -
HMR_1243_REV: (reversible) | 20-COOH-10,11-dihydro-LTB4 [mitochondria] -> 20-COOH-10,11-dihydro-LTB4 [cytosol] | several | - | - | -
HMR_1242: HMR 1242 | 20-COOH-10,11-dihydro-LTB4 [cytosol] -> 20-COOH-10,11-dihydro-LTB4 [peroxisome] | several | - | - | -
HMR_1242_REV: (reversible) | 20-COOH-10,11-dihydro-LTB4 [peroxisome] -> 20-COOH-10,11-dihydro-LTB4 [cytosol] | several | - | - | -
HMR_1284: HMR 1284 | 10,11-dihydro-12-epi-LTB4 [cytosol] -> 10,11-dihydro-12-epi-LTB4 [mitochondria] | several | - | - | -
HMR_1284_REV: (reversible) | 10,11-dihydro-12-epi-LTB4 [mitochondria] -> 10,11-dihydro-12-epi-LTB4 [cytosol] | several | - | - | -
HMR_1283: HMR 1283 | 10,11-dihydro-12-epi-LTB4 [cytosol] -> 10,11-dihydro-12-epi-LTB4 [peroxisome] | several | - | - | -
HMR_1283_REV: (reversible) | 10,11-dihydro-12-epi-LTB4 [peroxisome] -> 10,11-dihydro-12-epi-LTB4 [cytosol] | several | - | - | -
HMR_1572 | HMG-CoA [cytosol] -> HMG-CoA [mitochondria] | several | - | - | -
HMR_1572_REV: (reversible) | HMG-CoA [mitochondria] -> HMG-CoA [cytosol] | several | - | - | -
HMGCOAtx: Hydroxymethylglutaryl Coenzyme A Reversible Peroxisomal Transport | HMG-CoA [cytosol] -> HMG-CoA [peroxisome] | several | - | - | -
HMGCOAtx_REV: Hydroxymethylglutaryl Coenzyme A Reversible Peroxisomal Transport (reversible) | HMG-CoA [peroxisome] -> HMG-CoA [cytosol] | several | - | - | -
HMR_1602 | 5beta-cholestan-3alpha,7alpha,12alpha-triol [cytosol] -> 5beta-cholestan-3alpha,7alpha,12alpha-triol [mitochondria] | several | - | - | -
HMR_1602_REV: (reversible) | 5beta-cholestan-3alpha,7alpha,12alpha-triol [mitochondria] -> 5beta-cholestan-3alpha,7alpha,12alpha-triol [cytosol] | several | - | - | -
HMR_1809 | 5beta-cholestan-3alpha,7alpha,12alpha-triol [cytosol] -> 5beta-cholestan-3alpha,7alpha,12alpha-triol [endoplasmic reticulum] | several | - | - | -
HMR_1809_REV: (reversible) | 5beta-cholestan-3alpha,7alpha,12alpha-triol [endoplasmic reticulum] -> 5beta-cholestan-3alpha,7alpha,12alpha-triol [cytosol] | several | - | - | -
HMR_1925 | cholesterol-STAR [cytosol] -> cholesterol-STAR [mitochondria] | several | - | - | -
HMR_1925_REV: (reversible) | cholesterol-STAR [mitochondria] -> cholesterol-STAR [cytosol] | several | - | - | -
HMR_1936 | pregnenolone [cytosol] -> pregnenolone [mitochondria] | several | - | - | -
HMR_1936_REV: (reversible) | pregnenolone [mitochondria] -> pregnenolone [cytosol] | several | - | - | -
HMR_1937 | pregnenolone [cytosol] -> pregnenolone [endoplasmic reticulum] | several | - | - | -
HMR_1937_REV: (reversible) | pregnenolone [endoplasmic reticulum] -> pregnenolone [cytosol] | several | - | - | -
PRGNLONEteNo1: Transport of Pregnenolone, Extracellular (No1) | ATP [cytosol] + H2O [cytosol] + pregnenolone [cytosol] + 9.4162e-05 prot_P08183 [extracellular] -> ADP [cytosol] + H+ [cytosol] + Pi [cytosol] + pregnenolone [extracellular] | several | - | ABCB1 | -
HMR_1994 | 11-deoxycortisol [cytosol] -> 11-deoxycortisol [mitochondria] | several | - | - | -
HMR_2008 | 11-deoxycorticosterone [cytosol] -> 11-deoxycorticosterone [mitochondria] | several | - | - | -
HMR_2065 | estrone-2,3-quinone [cytosol] -> estrone-2,3-quinone [mitochondria] | several | - | - | -
HMR_2065_REV: (reversible) | estrone-2,3-quinone [mitochondria] -> estrone-2,3-quinone [cytosol] | several | - | - | -
HMR_2067 | estrone-2,3-quinone [cytosol] -> estrone-2,3-quinone [peroxisome] | several | - | - | -
HMR_2067_REV: (reversible) | estrone-2,3-quinone [peroxisome] -> estrone-2,3-quinone [cytosol] | several | - | - | -
HMR_2066 | estrone-2,3-quinone [cytosol] -> estrone-2,3-quinone [endoplasmic reticulum] | several | - | - | -
HMR_2066_REV: (reversible) | estrone-2,3-quinone [endoplasmic reticulum] -> estrone-2,3-quinone [cytosol] | several | - | - | -
HMR_2080 | estrone-3,4-quinone [cytosol] -> estrone-3,4-quinone [mitochondria] | several | - | - | -
HMR_2080_REV: (reversible) | estrone-3,4-quinone [mitochondria] -> estrone-3,4-quinone [cytosol] | several | - | - | -
HMR_2082 | estrone-3,4-quinone [cytosol] -> estrone-3,4-quinone [peroxisome] | several | - | - | -
HMR_2082_REV: (reversible) | estrone-3,4-quinone [peroxisome] -> estrone-3,4-quinone [cytosol] | several | - | - | -
HMR_2081 | estrone-3,4-quinone [cytosol] -> estrone-3,4-quinone [endoplasmic reticulum] | several | - | - | -
HMR_2081_REV: (reversible) | estrone-3,4-quinone [endoplasmic reticulum] -> estrone-3,4-quinone [cytosol] | several | - | - | -
HMR_2094 | 17beta-estradiol-3,4-quinone [cytosol] + H+ [inner mitochondria] -> 17beta-estradiol-3,4-quinone [mitochondria] + H+ [mitochondria] | several | - | - | -
HMR_2105 | 17beta-estradiol-2,3-quinone [cytosol] -> 17beta-estradiol-2,3-quinone [mitochondria] | several | - | - | -
HMR_2105_REV: (reversible) | 17beta-estradiol-2,3-quinone [mitochondria] -> 17beta-estradiol-2,3-quinone [cytosol] | several | - | - | -
HMR_2104 | 17beta-estradiol-2,3-quinone [cytosol] -> 17beta-estradiol-2,3-quinone [peroxisome] | several | - | - | -
HMR_2104_REV: (reversible) | 17beta-estradiol-2,3-quinone [peroxisome] -> 17beta-estradiol-2,3-quinone [cytosol] | several | - | - | -
HMR_2103 | 17beta-estradiol-2,3-quinone [cytosol] -> 17beta-estradiol-2,3-quinone [endoplasmic reticulum] | several | - | - | -
HMR_2103_REV: (reversible) | 17beta-estradiol-2,3-quinone [endoplasmic reticulum] -> 17beta-estradiol-2,3-quinone [cytosol] | several | - | - | -
HMR_2116 | vitamin D3 [cytosol] + H+ [inner mitochondria] -> H+ [mitochondria] + vitamin D3 [mitochondria] | several | - | FOSL1 | -
VITD3tm: Vitamin D3 Transport from Mitochondria | vitamin D3 [mitochondria] -> vitamin D3 [cytosol] | several | - | - | -
VITD3tm3: Vitamin D3 Transport in Mitochondria | vitamin D3 [cytosol] -> vitamin D3 [mitochondria] | several | - | - | -
HMR_2127: HMR 2127 | calcitriol [cytosol] -> calcitriol [mitochondria] | several | - | - | -
HMR_2127_REV: (reversible) | calcitriol [mitochondria] -> calcitriol [cytosol] | several | - | - | -
1a25DHVITD3TRn: Tanslocation of 1-Alpha, 25-Dihydroxyvitamin D3 to Nucleus | calcitriol [cytosol] -> calcitriol [nucleus] | several | - | - | -
1A25DHVITD3t2e: Assumed Passive Diffusion into Extracellular Space | calcitriol [cytosol] -> calcitriol [extracellular] | several | - | - | -
1A25DHVITD3te: Transport As Vitamin D | calcitriol [extracellular] -> calcitriol [cytosol] | several | - | NPC1L1 or SCARB1 or CD36 | -
HMR_2141No1: (No1) | calcitriol [mitochondria] + H+ [mitochondria] + NADPH [mitochondria] + O2 [mitochondria] + 0.039683 prot_Q07973 [extracellular] -> calcitetrol [mitochondria] + H2O [mitochondria] + NADP+ [mitochondria] | several | - | CYP24A1 | -
HMR_3746 | 3-methyl-2-oxobutyrate [cytosol] -> 3-methyl-2-oxobutyrate [mitochondria] | several | - | - | -
HMR_3746_REV: (reversible) | 3-methyl-2-oxobutyrate [mitochondria] -> 3-methyl-2-oxobutyrate [cytosol] | several | - | - | -
3MOBt2im: 3-Methyl-2-Oxobutanoate Mitochondrial Transport via Proton Symport | 3-methyl-2-oxobutyrate [cytosol] + H+ [cytosol] -> 3-methyl-2-oxobutyrate [mitochondria] + H+ [mitochondria] | several | - | - | -
3MOBte_REV: Transport of 3-Methyl-2-Oxobutanoate (reversible) | 3-methyl-2-oxobutyrate [cytosol] -> 3-methyl-2-oxobutyrate [extracellular] | several | - | - | -
3MOBte: Transport of 3-Methyl-2-Oxobutanoate | 3-methyl-2-oxobutyrate [extracellular] -> 3-methyl-2-oxobutyrate [cytosol] | several | - | - | -
HMR_3762 | 2-methyl-3-oxopropanoate [cytosol] -> 2-methyl-3-oxopropanoate [mitochondria] | several | - | - | -
HMR_3762_REV: (reversible) | 2-methyl-3-oxopropanoate [mitochondria] -> 2-methyl-3-oxopropanoate [cytosol] | several | - | - | -
HMR_3818 | L-glutamate 5-semialdehyde [cytosol] -> L-glutamate 5-semialdehyde [mitochondria] | several | - | - | -
HMR_3818_REV: (reversible) | L-glutamate 5-semialdehyde [mitochondria] -> L-glutamate 5-semialdehyde [cytosol] | several | - | - | -
HMR_3921 | L-cystathionine [cytosol] -> L-cystathionine [mitochondria] | several | - | - | -
HMR_3921_REV: (reversible) | L-cystathionine [mitochondria] -> L-cystathionine [cytosol] | several | - | - | -
CYST_Ltr_REV: Transport of Cystine (reversible) | L-cystathionine [cytosol] -> L-cystathionine [extracellular] | several | - | - | -
CYST_Ltr: Transport of Cystine | L-cystathionine [extracellular] -> L-cystathionine [cytosol] | several | - | - | -
HMR_4266: HMR 4266 | nicotinamide D-ribonucleotide [cytosol] -> nicotinamide D-ribonucleotide [mitochondria] | several | - | - | -
HMR_4266_REV: (reversible) | nicotinamide D-ribonucleotide [mitochondria] -> nicotinamide D-ribonucleotide [cytosol] | several | - | - | -
HMR_8789 | nicotinamide D-ribonucleotide [cytosol] -> nicotinamide D-ribonucleotide [nucleus] | several | - | - | -
HMR_8789_REV: (reversible) | nicotinamide D-ribonucleotide [nucleus] -> nicotinamide D-ribonucleotide [cytosol] | several | - | - | -
HMR_4367 | 3-phospho-D-glycerate [cytosol] -> 3-phospho-D-glycerate [mitochondria] | several | - | - | -
HMR_4367_REV: (reversible) | 3-phospho-D-glycerate [mitochondria] -> 3-phospho-D-glycerate [cytosol] | several | - | - | -
3PGtr_REV: Transport of 3-Phospho-D-Glycerate (reversible) | 3-phospho-D-glycerate [cytosol] -> 3-phospho-D-glycerate [extracellular] | several | - | - | -
3PGtr: Transport of 3-Phospho-D-Glycerate | 3-phospho-D-glycerate [extracellular] -> 3-phospho-D-glycerate [cytosol] | several | - | - | -
HMR_4684 | phenylacetaldehyde [cytosol] + H+ [inner mitochondria] -> H+ [mitochondria] + phenylacetaldehyde [mitochondria] | several | - | - | -
PACALDtm_REV: Intracellular Transport of Pacald (reversible) | phenylacetaldehyde [mitochondria] -> phenylacetaldehyde [cytosol] | several | - | - | -
PACALDtm: Intracellular Transport of Pacald | phenylacetaldehyde [cytosol] -> phenylacetaldehyde [mitochondria] | several | - | - | -
HMR_4720 | pantetheine [cytosol] -> pantetheine [mitochondria] | several | - | - | -
HMR_4720_REV: (reversible) | pantetheine [mitochondria] -> pantetheine [cytosol] | several | - | - | -
HMR_4729 | N-pantothenoylcysteine [cytosol] -> N-pantothenoylcysteine [mitochondria] | several | - | - | -
HMR_4729_REV: (reversible) | N-pantothenoylcysteine [mitochondria] -> N-pantothenoylcysteine [cytosol] | several | - | - | -
HMR_4743 | 5-aminolevulinate [cytosol] -> 5-aminolevulinate [mitochondria] | several | - | - | -
HMR_4743_REV: (reversible) | 5-aminolevulinate [mitochondria] -> 5-aminolevulinate [cytosol] | several | - | - | -
5AOPt: Transport of 5-Amino-4-Oxopentanoate, Proton Symport | 5-aminolevulinate [cytosol] + 2 H+ [cytosol] -> 2 H+ [extracellular] + 5-aminolevulinate [extracellular] | several | 3.1.1.4 | - | -
5AOPt2: 5-Aminolevulinate Transport in via Proton Symport | H+ [extracellular] + 5-aminolevulinate [extracellular] -> 5-aminolevulinate [cytosol] + H+ [cytosol] | several | - | - | -
5AOPt_REV: Transport of 5-Amino-4-Oxopentanoate, Proton Symport (reversible) | 2 H+ [extracellular] + 5-aminolevulinate [extracellular] -> 5-aminolevulinate [cytosol] + 2 H+ [cytosol] | several | 3.1.1.4 | - | -
HMR_4756: HMR 4756 | protoporphyrin [cytosol] -> protoporphyrin [mitochondria] | several | - | ABCB6 | -
HMR_4756_REV: (reversible) | protoporphyrin [mitochondria] -> protoporphyrin [cytosol] | several | - | ABCB6 | -
PPP9ABCte: Transport by ABCg2 into Extracellular Space | ATP [cytosol] + H2O [cytosol] + protoporphyrin [cytosol] -> ADP [cytosol] + H+ [cytosol] + Pi [cytosol] + protoporphyrin [extracellular] | several | 3.6.3.44 | ABCG2 | -
HMR_5227 | apocytochrome-C [cytosol] -> apocytochrome-C [mitochondria] | several | - | - | -
HMR_5227_REV: (reversible) | apocytochrome-C [mitochondria] -> apocytochrome-C [cytosol] | several | - | - | -
HMR_5228 | apocytochrome-C [cytosol] -> apocytochrome-C [lysosome] | several | - | - | -
HMR_5304 | dTMP [cytosol] -> dTMP [mitochondria] | several | - | - | -
HMR_5304_REV: (reversible) | dTMP [mitochondria] -> dTMP [cytosol] | several | - | - | -
HMR_7724: HMR 7724 | dTMP [cytosol] -> dTMP [lysosome] | several | - | - | -
HMR_7724_REV: (reversible) | dTMP [lysosome] -> dTMP [cytosol] | several | - | - | -
HMR_5348 | 2-oxobutyrate [cytosol] + H+ [cytosol] -> 2-oxobutyrate [mitochondria] + H+ [mitochondria] | several | - | SLC16A8 or SLC16A6 or SLC16A7 or SLC16A3 or SLC16A1 or SLC16A4 or SLC16A5 | -
HMR_5349 | 2-oxobutyrate [mitochondria] + H+ [inner mitochondria] -> 2-oxobutyrate [cytosol] + H+ [mitochondria] | several | - | SLC16A8 or SLC16A6 or SLC16A7 or SLC16A3 or SLC16A1 or SLC16A4 or SLC16A5 | -
2OBUTt_REV: Transport by Monocarboxylate Transporter-2 into Extracellular Space (reversible) | 2-oxobutyrate [cytosol] + H+ [cytosol] -> H+ [extracellular] + 2-oxobutyrate [extracellular] | several | - | SLC16A7 | -
2OBUTt: Transport by Monocarboxylate Transporter-2 into Extracellular Space | H+ [extracellular] + 2-oxobutyrate [extracellular] -> 2-oxobutyrate [cytosol] + H+ [cytosol] | several | - | SLC16A7 | -
HMR_5361 | propanoyl-CoA [cytosol] -> propanoyl-CoA [mitochondria] | several | - | - | -
HMR_5361_REV: (reversible) | propanoyl-CoA [mitochondria] -> propanoyl-CoA [cytosol] | several | - | - | -
HMR_5362 | propanoyl-CoA [cytosol] -> propanoyl-CoA [peroxisome] | several | - | - | -
HMR_5362_REV: (reversible) | propanoyl-CoA [peroxisome] -> propanoyl-CoA [cytosol] | several | - | - | -
arm_HMR_3008: (arm) | ATP + H2O + propanoyl-CoA -> pmet_HMR_3008 | cytosol | - | IDH3G or PDZD4 or ABCD1 or SLC6A8 or PNCK or DUSP9 or SSR4 or SRPK3 or BCAP31 or PLXNB3 or L1CAM | -
HMR_3008No1: (No1) | 2.8058e-05 prot_P51553 [extracellular] + pmet_HMR_3008 [cytosol] -> ADP [cytosol] + H+ [cytosol] + Pi [cytosol] + propanoyl-CoA [peroxisome] | several | - | IDH3G | -
HMR_3008No2: (No2) | 2.8058e-05 prot_Q76G19 [extracellular] + pmet_HMR_3008 [cytosol] -> ADP [cytosol] + H+ [cytosol] + Pi [cytosol] + propanoyl-CoA [peroxisome] | several | - | PDZD4 | -
HMR_3008No3: (No3) | 2.8058e-05 prot_P33897 [extracellular] + pmet_HMR_3008 [cytosol] -> ADP [cytosol] + H+ [cytosol] + Pi [cytosol] + propanoyl-CoA [peroxisome] | several | - | ABCD1 | -
HMR_3008No4: (No4) | 2.8058e-05 prot_P48029 [extracellular] + pmet_HMR_3008 [cytosol] -> ADP [cytosol] + H+ [cytosol] + Pi [cytosol] + propanoyl-CoA [peroxisome] | several | - | SLC6A8 | -
HMR_3008No5: (No5) | 2.8058e-05 prot_Q6P2M8 [extracellular] + pmet_HMR_3008 [cytosol] -> ADP [cytosol] + H+ [cytosol] + Pi [cytosol] + propanoyl-CoA [peroxisome] | several | - | PNCK | -
HMR_3008No6: (No6) | 1.0767e-06 prot_Q99956 [extracellular] + pmet_HMR_3008 [cytosol] -> ADP [cytosol] + H+ [cytosol] + Pi [cytosol] + propanoyl-CoA [peroxisome] | several | - | DUSP9 | -
HMR_3008No7: (No7) | 2.8058e-05 prot_P51571 [extracellular] + pmet_HMR_3008 [cytosol] -> ADP [cytosol] + H+ [cytosol] + Pi [cytosol] + propanoyl-CoA [peroxisome] | several | - | SSR4 | -
HMR_3008No8: (No8) | 1.7361 prot_Q9UPE1 [extracellular] + pmet_HMR_3008 [cytosol] -> ADP [cytosol] + H+ [cytosol] + Pi [cytosol] + propanoyl-CoA [peroxisome] | several | - | SRPK3 | -
HMR_3008No9: (No9) | 2.8058e-05 prot_P51572 [extracellular] + pmet_HMR_3008 [cytosol] -> ADP [cytosol] + H+ [cytosol] + Pi [cytosol] + propanoyl-CoA [peroxisome] | several | - | BCAP31 | -
HMR_3008No10: (No10) | 2.8058e-05 prot_Q9ULL4 [extracellular] + pmet_HMR_3008 [cytosol] -> ADP [cytosol] + H+ [cytosol] + Pi [cytosol] + propanoyl-CoA [peroxisome] | several | - | PLXNB3 | -
HMR_3008No11: (No11) | 2.8058e-05 prot_P32004 [extracellular] + pmet_HMR_3008 [cytosol] -> ADP [cytosol] + H+ [cytosol] + Pi [cytosol] + propanoyl-CoA [peroxisome] | several | - | L1CAM | -
HMR_6332 | ATP [mitochondria] + dADP [cytosol] -> ATP [cytosol] + dADP [mitochondria] | several | - | SLC25A19 | -
HMR_7804 | dADP [mitochondria] + dCDP [cytosol] -> dADP [cytosol] + dCDP [mitochondria] | several | - | SLC25A19 | -
HMR_6335 | ADP [mitochondria] + dADP [cytosol] -> ADP [cytosol] + dADP [mitochondria] | several | - | SLC25A19 | -
HMR_7806 | dADP [mitochondria] + dGDP [cytosol] -> dADP [cytosol] + dGDP [mitochondria] | several | - | SLC25A19 | -
HMR_7812 | dADP [cytosol] + dUDP [mitochondria] -> dADP [mitochondria] + dUDP [cytosol] | several | - | SLC25A19 | -
HMR_7831 | dADP [mitochondria] + dUTP [cytosol] -> dADP [cytosol] + dUTP [mitochondria] | several | - | SLC25A19 | -
HMR_7820 | dADP [cytosol] + dTDP [mitochondria] -> dADP [mitochondria] + dTDP [cytosol] | several | - | SLC25A19 | -
HMR_7838 | dADP [mitochondria] + dTTP [cytosol] -> dADP [cytosol] + dTTP [mitochondria] | several | - | SLC25A19 | -
HMR_7804_REV: (reversible) | dADP [cytosol] + dCDP [mitochondria] -> dADP [mitochondria] + dCDP [cytosol] | several | - | SLC25A19 | -
HMR_7844 | dADP [mitochondria] + dCTP [cytosol] -> dADP [cytosol] + dCTP [mitochondria] | several | - | SLC25A19 | -
HMR_7806_REV: (reversible) | dADP [cytosol] + dGDP [mitochondria] -> dADP [mitochondria] + dGDP [cytosol] | several | - | SLC25A19 | -
HMR_7847 | dADP [mitochondria] + dGTP [cytosol] -> dADP [cytosol] + dGTP [mitochondria] | several | - | SLC25A19 | -
HMR_7854 | dADP [mitochondria] + dATP [cytosol] -> dADP [cytosol] + dATP [mitochondria] | several | - | SLC25A19 | -
HMR_7812_REV: (reversible) | dADP [mitochondria] + dUDP [cytosol] -> dADP [cytosol] + dUDP [mitochondria] | several | - | SLC25A19 | -
HMR_7808 | dTDP [cytosol] + dUDP [mitochondria] -> dTDP [mitochondria] + dUDP [cytosol] | several | - | SLC25A19 | -
HMR_7818 | dGDP [cytosol] + dTDP [mitochondria] -> dGDP [mitochondria] + dTDP [cytosol] | several | - | SLC25A19 | -
HMR_7829 | dGDP [mitochondria] + dUTP [cytosol] -> dGDP [cytosol] + dUTP [mitochondria] | several | - | SLC25A19 | -
HMR_6333 | ATP [mitochondria] + dGDP [cytosol] -> ATP [cytosol] + dGDP [mitochondria] | several | - | SLC25A19 | -
HMR_7837 | dGDP [mitochondria] + dTTP [cytosol] -> dGDP [cytosol] + dTTP [mitochondria] | several | - | SLC25A19 | -
HMR_6336 | ADP [mitochondria] + dGDP [cytosol] -> ADP [cytosol] + dGDP [mitochondria] | several | - | SLC25A19 | -
HMR_7843 | dCTP [cytosol] + dGDP [mitochondria] -> dCTP [mitochondria] + dGDP [cytosol] | several | - | SLC25A19 | -
HMR_7810 | dGDP [cytosol] + dUDP [mitochondria] -> dGDP [mitochondria] + dUDP [cytosol] | several | - | SLC25A19 | -
HMR_7851 | dGDP [mitochondria] + dGTP [cytosol] -> dGDP [cytosol] + dGTP [mitochondria] | several | - | SLC25A19 | -
HMR_7824 | dCDP [mitochondria] + dGDP [cytosol] -> dCDP [cytosol] + dGDP [mitochondria] | several | - | SLC25A19 | -
HMR_7814 | dCDP [cytosol] + dUDP [mitochondria] -> dCDP [mitochondria] + dUDP [cytosol] | several | - | SLC25A19 | -
HMR_7830 | dATP [cytosol] + dCDP [mitochondria] -> dATP [mitochondria] + dCDP [cytosol] | several | - | SLC25A19 | -
HMR_7822 | dCDP [cytosol] + dTDP [mitochondria] -> dCDP [mitochondria] + dTDP [cytosol] | several | - | SLC25A19 | -
HMR_7832 | dCDP [mitochondria] + dUTP [cytosol] -> dCDP [cytosol] + dUTP [mitochondria] | several | - | SLC25A19 | -
HMR_7825 | ADP [mitochondria] + dCDP [cytosol] -> ADP [cytosol] + dCDP [mitochondria] | several | - | SLC25A19 | -
HMR_7840 | dCDP [mitochondria] + dTTP [cytosol] -> dCDP [cytosol] + dTTP [mitochondria] | several | - | SLC25A19 | -
HMR_7826 | ATP [mitochondria] + dCDP [cytosol] -> ATP [cytosol] + dCDP [mitochondria] | several | - | SLC25A19 | -
HMR_7841 | dCDP [mitochondria] + dCTP [cytosol] -> dCDP [cytosol] + dCTP [mitochondria] | several | - | SLC25A19 | -
HMR_7824_REV: (reversible) | dCDP [cytosol] + dGDP [mitochondria] -> dCDP [mitochondria] + dGDP [cytosol] | several | - | SLC25A19 | -
HMR_7852 | dCDP [mitochondria] + dGTP [cytosol] -> dCDP [cytosol] + dGTP [mitochondria] | several | - | SLC25A19 | -
HMR_7814_REV: (reversible) | dCDP [mitochondria] + dUDP [cytosol] -> dCDP [cytosol] + dUDP [mitochondria] | several | - | SLC25A19 | -
HMR_7828 | dUDP [mitochondria] + dUTP [cytosol] -> dUDP [cytosol] + dUTP [mitochondria] | several | - | SLC25A19 | -
HMR_6334 | ATP [mitochondria] + dUDP [cytosol] -> ATP [cytosol] + dUDP [mitochondria] | several | - | SLC25A19 | -
HMR_7835 | dTTP [cytosol] + dUDP [mitochondria] -> dTTP [mitochondria] + dUDP [cytosol] | several | - | SLC25A19 | -
HMR_6337 | ADP [mitochondria] + dUDP [cytosol] -> ADP [cytosol] + dUDP [mitochondria] | several | - | SLC25A19 | -
HMR_7839 | dATP [cytosol] + dUDP [mitochondria] -> dATP [mitochondria] + dUDP [cytosol] | several | - | SLC25A19 | -
HMR_7858 | dUDP [cytosol] -> dUDP [nucleus] | several | - | - | -
HMR_7858_REV: (reversible) | dUDP [nucleus] -> dUDP [cytosol] | several | - | - | -
HMR_7808_REV: (reversible) | dTDP [mitochondria] + dUDP [cytosol] -> dTDP [cytosol] + dUDP [mitochondria] | several | - | SLC25A19 | -
HMR_7815 | ATP [mitochondria] + dTDP [cytosol] -> ATP [cytosol] + dTDP [mitochondria] | several | - | SLC25A19 | -
HMR_7827 | dTDP [mitochondria] + dUTP [cytosol] -> dTDP [cytosol] + dUTP [mitochondria] | several | - | SLC25A19 | -
HMR_7816 | ADP [mitochondria] + dTDP [cytosol] -> ADP [cytosol] + dTDP [mitochondria] | several | - | SLC25A19 | -
HMR_7836 | dTDP [mitochondria] + dTTP [cytosol] -> dTDP [cytosol] + dTTP [mitochondria] | several | - | SLC25A19 | -
HMR_7856 | dTDP [cytosol] -> dTDP [nucleus] | several | - | - | -
HMR_7856_REV: (reversible) | dTDP [nucleus] -> dTDP [cytosol] | several | - | - | -
HMR_7818_REV: (reversible) | dGDP [mitochondria] + dTDP [cytosol] -> dGDP [cytosol] + dTDP [mitochondria] | several | - | SLC25A19 | -
HMR_7848 | dATP [cytosol] + dTDP [mitochondria] -> dATP [mitochondria] + dTDP [cytosol] | several | - | SLC25A19 | -
HMR_7820_REV: (reversible) | dADP [mitochondria] + dTDP [cytosol] -> dADP [cytosol] + dTDP [mitochondria] | several | - | SLC25A19 | -
HMR_7850 | dGTP [cytosol] + dTDP [mitochondria] -> dGTP [mitochondria] + dTDP [cytosol] | several | - | SLC25A19 | -
HMR_7822_REV: (reversible) | dCDP [mitochondria] + dTDP [cytosol] -> dCDP [cytosol] + dTDP [mitochondria] | several | - | SLC25A19 | -
HMR_7842 | dCTP [cytosol] + dUDP [mitochondria] -> dCTP [mitochondria] + dUDP [cytosol] | several | - | SLC25A19 | -
HMR_7810_REV: (reversible) | dGDP [mitochondria] + dUDP [cytosol] -> dGDP [cytosol] + dUDP [mitochondria] | several | - | SLC25A19 | -
HMR_7849 | dGTP [cytosol] + dUDP [mitochondria] -> dGTP [mitochondria] + dUDP [cytosol] | several | - | SLC25A19 | -
HMR_7853 | dATP [cytosol] + dGDP [mitochondria] -> dATP [mitochondria] + dGDP [cytosol] | several | - | SLC25A19 | -
HMR_6338 | ATP [mitochondria] + dATP [cytosol] -> ATP [cytosol] + dATP [mitochondria] | several | - | SLC25A19 | -
HMR_6339 | ATP [mitochondria] + dGTP [cytosol] -> ATP [cytosol] + dGTP [mitochondria] | several | - | SLC25A19 | -
HMR_6341 | ADP [mitochondria] + dATP [cytosol] -> ADP [cytosol] + dATP [mitochondria] | several | - | SLC25A19 | -
HMR_6342 | ADP [mitochondria] + dGTP [cytosol] -> ADP [cytosol] + dGTP [mitochondria] | several | - | SLC25A19 | -
HMR_6389 | Pi [mitochondria] + sn-glycerol-3-phosphate [cytosol] -> Pi [cytosol] + sn-glycerol-3-phosphate [mitochondria] | several | - | SLC37A1 | -
HMR_6438 | 3-carboxy-alpha-chromanol [cytosol] -> 3-carboxy-alpha-chromanol [mitochondria] | several | - | - | -
HMR_6438_REV: (reversible) | 3-carboxy-alpha-chromanol [mitochondria] -> 3-carboxy-alpha-chromanol [cytosol] | several | - | - | -
HMR_6469 | 13-carboxy-gamma-tocopherol [cytosol] -> 13-carboxy-gamma-tocopherol [mitochondria] | several | - | - | -
HMR_6618 | thioredoxin [cytosol] + H+ [inner mitochondria] -> H+ [mitochondria] + thioredoxin [mitochondria] | several | - | - | -
HMR_6620 | oxidized thioredoxin [cytosol] + H+ [inner mitochondria] -> H+ [mitochondria] + oxidized thioredoxin [mitochondria] | several | - | - | -
HMR_6781 | 4-hydroxyphenylpyruvate [cytosol] + H+ [cytosol] -> 4-hydroxyphenylpyruvate [mitochondria] + H+ [mitochondria] | several | - | - | -
HMR_6781_REV: (reversible) | 4-hydroxyphenylpyruvate [mitochondria] + H+ [mitochondria] -> 4-hydroxyphenylpyruvate [cytosol] + H+ [cytosol] | several | - | - | -